Pathway: Metabolic pathways - Brucella abortus bv. 2 86/8/59 (part 2 of 8)
KEGG pathway babo01100
Organism: Brucella abortus bv. 2 86/8/59 (Prokaryotes > Bacteria > Alphaproteobacteria > Brucella)
The steps and any description are KEGG's general ones. This genome's genes are matched to them by orthology.

## Histidine biosynthesis, PRPP => histidine (module M00026, complete in this genome)
8. L-Histidinol phosphate <=> L-Histidinol. L-Histidinol phosphate + H2O <=> L-Histidinol + Orthophosphate (R03013, EC 3.1.3.15). Catalysed by histidinol-phosphatase: hisN (DK55_3153).
9. L-Histidinol <=> L-Histidinal. L-Histidinol + NAD+ <=> L-Histidinal + NADH + H+ (R03012, EC 1.1.1.23). Catalysed by histidinol dehydrogenase: hisD (DK55_303).
10. L-Histidinal <=> L-Histidine. L-Histidinal + H2O + NAD+ <=> L-Histidine + NADH + H+ (R01163, EC 1.1.1.23). Catalysed by histidinol dehydrogenase: hisD.

## Lysine biosynthesis, succinyl-DAP pathway, aspartate => lysine (module M00016, complete in this genome)
1. L-Aspartate <=> 4-Phospho-L-aspartate. ATP + L-Aspartate <=> ADP + 4-Phospho-L-aspartate (R00480, EC 2.7.2.4). Catalysed by aspartate kinase: DK55_1817.
2. 4-Phospho-L-aspartate <=> L-Aspartate 4-semialdehyde. L-Aspartate 4-semialdehyde + Orthophosphate + NADP+ <=> 4-Phospho-L-aspartate + NADPH + H+ (R02291, EC 1.2.1.11). Catalysed by aspartate-semialdehyde dehydrogenase: asd (DK55_2341).
3. L-Aspartate 4-semialdehyde <=> (2S,4S)-4-Hydroxy-2,3,4,5-tetrahydrodipicolinate. L-Aspartate 4-semialdehyde + Pyruvate <=> (2S,4S)-4-Hydroxy-2,3,4,5-tetrahydrodipicolinate + H2O (R10147, EC 4.3.3.7). Catalysed by 4-hydroxy-tetrahydrodipicolinate synthase: DK55_2772, dapA (DK55_668).
4. (2S,4S)-4-Hydroxy-2,3,4,5-tetrahydrodipicolinate <=> 2,3,4,5-Tetrahydrodipicolinate. 2,3,4,5-Tetrahydrodipicolinate + NAD+ + H2O <=> (2S,4S)-4-Hydroxy-2,3,4,5-tetrahydrodipicolinate + NADH + H+ (R04198, EC 1.17.1.8). Catalysed by 4-hydroxy-tetrahydrodipicolinate reductase: dapB (DK55_2953). Alternatively: 2,3,4,5-Tetrahydrodipicolinate + NADP+ + H2O <=> (2S,4S)-4-Hydroxy-2,3,4,5-tetrahydrodipicolinate + NADPH + H+ (R04199, EC 1.17.1.8). Catalysed by 4-hydroxy-tetrahydrodipicolinate reductase: dapB.
5. 2,3,4,5-Tetrahydrodipicolinate <=> N-Succinyl-2-L-amino-6-oxoheptanedioate. Succinyl-CoA + 2,3,4,5-Tetrahydrodipicolinate + H2O <=> CoA + N-Succinyl-2-L-amino-6-oxoheptanedioate (R04365, EC 2.3.1.117). Catalysed by 2,3,4,5-tetrahydropyridine-2,6-dicarboxylate N-succinyltransferase: dapD (DK55_2933).
6. N-Succinyl-2-L-amino-6-oxoheptanedioate <=> N-Succinyl-LL-2,6-diaminoheptanedioate. N-Succinyl-LL-2,6-diaminoheptanedioate + 2-Oxoglutarate <=> N-Succinyl-2-L-amino-6-oxoheptanedioate + L-Glutamate (R04475, EC 2.6.1.17). Catalysed by acetylornithine/N-succinyldiaminopimelate aminotransferase: argD (DK55_350).
7. N-Succinyl-LL-2,6-diaminoheptanedioate <=> LL-2,6-Diaminoheptanedioate. N-Succinyl-LL-2,6-diaminoheptanedioate + H2O <=> Succinate + LL-2,6-Diaminoheptanedioate (R02734, EC 3.5.1.18). Catalysed by succinyl-diaminopimelate desuccinylase: dapE (DK55_2935).
8. LL-2,6-Diaminoheptanedioate <=> meso-2,6-Diaminoheptanedioate (R02735, EC 5.1.1.7). Catalysed by diaminopimelate epimerase: dapF (DK55_1872).
9. meso-2,6-Diaminoheptanedioate <=> L-Lysine. meso-2,6-Diaminoheptanedioate <=> L-Lysine + CO2 (R00451, EC 4.1.1.20). Catalysed by diaminopimelate decarboxylase: lysA (DK55_1919).

## Leucine degradation, leucine => acetoacetate + acetyl-CoA (module M00036, complete in this genome)
1. L-Leucine <=> 4-Methyl-2-oxopentanoate. L-Leucine + 2-Oxoglutarate <=> 4-Methyl-2-oxopentanoate + L-Glutamate (R01090, EC 2.6.1.42). Catalysed by branched-chain amino acid aminotransferase: DK55_2547.
2. 4-Methyl-2-oxopentanoate + Enzyme N6-(lipoyl)lysine => [Dihydrolipoyllysine-residue (2-methylpropanoyl)transferase] S-(3-methylbutanoyl)dihydrolipoyllysine. 4-Methyl-2-oxopentanoate + Thiamin diphosphate <=> 3-Methyl-1-hydroxybutyl-ThPP + CO2 (R07601, EC 1.2.4.4). Catalysed by 2-oxoisovalerate dehydrogenase E1 component subunit alpha: bkdA1 (DK55_2682); 2-oxoisovalerate dehydrogenase E1 component subunit beta: bkdA2 (DK55_2681); 2-oxoisovalerate dehydrogenase E1 component: DK55_2985, DK55_3141. Then: 3-Methyl-1-hydroxybutyl-ThPP + Enzyme N6-(lipoyl)lysine <=> [Dihydrolipoyllysine-residue (2-methylpropanoyl)transferase] S-(3-methylbutanoyl)dihydrolipoyllysine + Thiamin diphosphate (R07602, EC 1.2.4.4). Catalysed by 2-oxoisovalerate dehydrogenase E1 component subunit alpha: bkdA1; 2-oxoisovalerate dehydrogenase E1 component subunit beta: bkdA2; 2-oxoisovalerate dehydrogenase E1 component: DK55_2985, DK55_3141.
3. [Dihydrolipoyllysine-residue (2-methylpropanoyl)transferase] S-(3-methylbutanoyl)dihydrolipoyllysine <=> 3-Methylbutanoyl-CoA + Enzyme N6-(dihydrolipoyl)lysine. 3-Methylbutanoyl-CoA + Enzyme N6-(dihydrolipoyl)lysine <=> CoA + [Dihydrolipoyllysine-residue (2-methylpropanoyl)transferase] S-(3-methylbutanoyl)dihydrolipoyllysine (R04097, EC 2.3.1.168). Catalysed by 2-oxoisovalerate dehydrogenase E2 component (dihydrolipoyl transacylase): bkdB (DK55_2680).
4. Enzyme N6-(dihydrolipoyl)lysine <=> Enzyme N6-(lipoyl)lysine. Reaction R07618 (lpdA), as in step 6 of module M00009.
5. From the product of step 3: 3-Methylbutanoyl-CoA <=> 3-Methylcrotonyl-CoA. 3-Methylbutanoyl-CoA + FAD <=> 3-Methylcrotonyl-CoA + FADH2 (R04095, EC 1.3.8.4, 1.3.8.7). Catalysed by acyl-CoA dehydrogenase: DK55_2427; isovaleryl-CoA dehydrogenase: DK55_40.
6. 3-Methylcrotonyl-CoA <=> 3-Methylglutaconyl-CoA. ATP + 3-Methylcrotonyl-CoA + HCO3- <=> ADP + Orthophosphate + 3-Methylglutaconyl-CoA (R04138, EC 6.4.1.4). Catalysed by 3-methylcrotonyl-CoA carboxylase alpha subunit: DK55_38; 3-methylcrotonyl-CoA carboxylase beta subunit: DK55_39.
7. 3-Methylglutaconyl-CoA <=> (S)-3-Hydroxy-3-methylglutaryl-CoA. (S)-3-Hydroxy-3-methylglutaryl-CoA <=> 3-Methylglutaconyl-CoA + H2O (R02085, EC 4.2.1.18). Catalysed by methylglutaconyl-CoA hydratase: DK55_36.
8. (S)-3-Hydroxy-3-methylglutaryl-CoA <=> Acetoacetate. (S)-3-Hydroxy-3-methylglutaryl-CoA <=> Acetyl-CoA + Acetoacetate (R01360, EC 4.1.3.4). Catalysed by hydroxymethylglutaryl-CoA lyase: DK55_37.

## Deoxyribonucleotide biosynthesis, ADP/GDP/CDP/UDP => dATP/dGTP/dCTP/dUTP (module M00053, complete in this genome)
1. ADP <=> dADP. dADP + Thioredoxin disulfide + H2O <=> Thioredoxin + ADP (R02017, EC 1.17.4.1). Catalysed by ribonucleoside-diphosphate reductase alpha chain: DK55_1048, DK55_2837; ribonucleoside-diphosphate reductase beta chain: DK55_2836.
2. dADP <=> dATP. ATP + dADP <=> ADP + dATP (R01137, EC 2.7.4.6). Catalysed by nucleoside-diphosphate kinase: DK55_714.
3. New starting compound: GDP <=> dGDP. dGDP + Thioredoxin disulfide + H2O <=> GDP + Thioredoxin (R02019, EC 1.17.4.1). Catalysed by ribonucleoside-diphosphate reductase alpha chain: DK55_1048, DK55_2837; ribonucleoside-diphosphate reductase beta chain: DK55_2836.
4. dGDP <=> dGTP. ATP + dGDP <=> ADP + dGTP (R01857, EC 2.7.4.6). Catalysed by nucleoside-diphosphate kinase: DK55_714.
5. New starting compound: CDP <=> dCDP. dCDP + Thioredoxin disulfide + H2O <=> Thioredoxin + CDP (R02024, EC 1.17.4.1). Catalysed by ribonucleoside-diphosphate reductase alpha chain: DK55_1048, DK55_2837; ribonucleoside-diphosphate reductase beta chain: DK55_2836.
6. dCDP <=> dCTP. ATP + dCDP <=> ADP + dCTP (R02326, EC 2.7.4.6). Catalysed by nucleoside-diphosphate kinase: DK55_714.
7. New starting compound: UDP <=> dUDP. dUDP + Thioredoxin disulfide + H2O <=> Thioredoxin + UDP (R02018, EC 1.17.4.1). Catalysed by ribonucleoside-diphosphate reductase alpha chain: DK55_1048, DK55_2837; ribonucleoside-diphosphate reductase beta chain: DK55_2836.
8. dUDP <=> dUTP. ATP + dUDP <=> ADP + dUTP (R02331, EC 2.7.4.6). Catalysed by nucleoside-diphosphate kinase: DK55_714.

## Gluconeogenesis, oxaloacetate => fructose-6P (module M00003, complete in this genome)
1. Oxaloacetate <=> Phosphoenolpyruvate. ATP + Oxaloacetate <=> ADP + Phosphoenolpyruvate + CO2 (R00341, EC 4.1.1.49). Catalysed by phosphoenolpyruvate carboxykinase (ATP): pckA (DK55_2024).
2. Phosphoenolpyruvate <=> 2-Phospho-D-glycerate. 2-Phospho-D-glycerate <=> Phosphoenolpyruvate + H2O (R00658, EC 4.2.1.11). Catalysed by enolase 1/2/3: eno (DK55_1139).
3. 2-Phospho-D-glycerate <=> 3-Phospho-D-glycerate (R01518, EC 5.4.2.11). Catalysed by 2,3-bisphosphoglycerate-dependent phosphoglycerate mutase: gpm1 (DK55_2954).
4. 3-Phospho-D-glycerate <=> 3-Phospho-D-glyceroyl phosphate. ATP + 3-Phospho-D-glycerate <=> ADP + 3-Phospho-D-glyceroyl phosphate (R01512, EC 2.7.2.3). Catalysed by phosphoglycerate kinase: DK55_1691.
5. 3-Phospho-D-glyceroyl phosphate <=> D-Glyceraldehyde 3-phosphate. D-Glyceraldehyde 3-phosphate + Orthophosphate + NAD+ <=> 3-Phospho-D-glyceroyl phosphate + NADH + H+ (R01061, EC 1.2.1.12). Catalysed by glyceraldehyde 3-phosphate dehydrogenase (phosphorylating): gap (DK55_1690).
6. D-Glyceraldehyde 3-phosphate <=> Glycerone phosphate (R01015, EC 5.3.1.1). Catalysed by triosephosphate isomerase (TIM): tpiA (DK55_1144).
7. Glycerone phosphate + D-Glyceraldehyde 3-phosphate <=> D-Fructose 1,6-bisphosphate. D-Fructose 1,6-bisphosphate <=> Glycerone phosphate + D-Glyceraldehyde 3-phosphate (R01068, EC 4.1.2.13). Catalysed by fructose-bisphosphate aldolase, class II: fba (DK55_2355).
8. D-Fructose 1,6-bisphosphate <=> D-Fructose 6-phosphate. D-Fructose 1,6-bisphosphate + H2O <=> D-Fructose 6-phosphate + Orthophosphate (R00762, EC 3.1.3.11). Catalysed by fructose-1,6-bisphosphatase I: DK55_2354; fructose-1,6-bisphosphatase II / sedoheptulose-1,7-bisphosphatase: glpX (DK55_1268).

## PreQ1 biosynthesis, GTP => 7-Aminomethyl-7-deazaguanine (module M00988, complete in this genome)
1. GTP <=> Formamidopyrimidine nucleoside triphosphate. Reaction R00428 (folE), as in step 1 of module M00126.
2. Formamidopyrimidine nucleoside triphosphate <=> 2,5-Diaminopyrimidine nucleoside triphosphate. Reaction R05046 (folE), as in step 2 of module M00126.
3. 2,5-Diaminopyrimidine nucleoside triphosphate <=> 2,5-Diamino-6-(5'-triphosphoryl-3',4'-trihydroxy-2'-oxopentyl)-amino-4-oxopyrimidine. Reaction R05048 (folE), as in step 3 of module M00126.
4. 2,5-Diamino-6-(5'-triphosphoryl-3',4'-trihydroxy-2'-oxopentyl)-amino-4-oxopyrimidine <=> 7,8-Dihydroneopterin 3'-triphosphate. Reaction R04639 (folE), as in step 4 of module M00126.
5. 7,8-Dihydroneopterin 3'-triphosphate <=> 6-Carboxy-5,6,7,8-tetrahydropterin. 7,8-Dihydroneopterin 3'-triphosphate + H2O <=> 6-Carboxy-5,6,7,8-tetrahydropterin + Acetaldehyde + Triphosphate (R09959, EC 4.1.2.50). Catalysed by 6-pyruvoyltetrahydropterin/6-carboxytetrahydropterin synthase: queD (DK55_1909).
6. 6-Carboxy-5,6,7,8-tetrahydropterin <=> 7-Carboxy-7-carbaguanine. 6-Carboxy-5,6,7,8-tetrahydropterin <=> 7-Carboxy-7-carbaguanine + Ammonia (R10002, EC 4.3.99.3). Catalysed by 7-carboxy-7-deazaguanine synthase: queE (DK55_1910).
7. 7-Carboxy-7-carbaguanine <=> 7-Cyano-7-carbaguanine. 2 ATP + Ammonia + 7-Carboxy-7-carbaguanine <=> 2 AMP + 2 Diphosphate + 7-Cyano-7-carbaguanine (R09978, EC 6.3.4.20). Catalysed by 7-cyano-7-deazaguanine synthase: queC (DK55_1908).
8. 7-Cyano-7-carbaguanine <=> 7-Aminomethyl-7-carbaguanine. 7-Aminomethyl-7-carbaguanine + 2 NADP+ <=> 7-Cyano-7-carbaguanine + 2 NADPH + 2 H+ (R07605, EC 1.7.1.13). Catalysed by 7-cyano-7-deazaguanine reductase: queF (DK55_1185).

## Shikimate pathway, phosphoenolpyruvate + erythrose-4P => chorismate (module M00022, complete in this genome)
1. Phosphoenolpyruvate + D-Erythrose 4-phosphate <=> 2-Dehydro-3-deoxy-D-arabino-heptonate 7-phosphate. Phosphoenolpyruvate + D-Erythrose 4-phosphate + H2O <=> 2-Dehydro-3-deoxy-D-arabino-heptonate 7-phosphate + Orthophosphate (R01826, EC 2.5.1.54). Catalysed by 3-deoxy-7-phosphoheptulonate synthase: DK55_1018.
2. 2-Dehydro-3-deoxy-D-arabino-heptonate 7-phosphate <=> 3-Dehydroquinate. 2-Dehydro-3-deoxy-D-arabino-heptonate 7-phosphate <=> 3-Dehydroquinate + Orthophosphate (R03083, EC 4.2.3.4). Catalysed by 3-dehydroquinate synthase: aroB (DK55_1960).
3. 3-Dehydroquinate <=> 3-Dehydroshikimate. 3-Dehydroquinate <=> 3-Dehydroshikimate + H2O (R03084, EC 4.2.1.10). Catalysed by 3-dehydroquinate dehydratase II: aroQ (DK55_917).
4. 3-Dehydroshikimate <=> Shikimate. Shikimate + NADP+ <=> 3-Dehydroshikimate + NADPH + H+ (R02413, EC 1.1.1.25). Catalysed by shikimate dehydrogenase: aroE (DK55_2003).
5. Shikimate <=> Shikimate 3-phosphate. ATP + Shikimate <=> ADP + Shikimate 3-phosphate (R02412, EC 2.7.1.71). Catalysed by shikimate kinase: DK55_1961.
6. Shikimate 3-phosphate <=> 5-O-(1-Carboxyvinyl)-3-phosphoshikimate. Phosphoenolpyruvate + Shikimate 3-phosphate <=> Orthophosphate + 5-O-(1-Carboxyvinyl)-3-phosphoshikimate (R03460, EC 2.5.1.19). Catalysed by 3-phosphoshikimate 1-carboxyvinyltransferase: aroA (DK55_47).
7. 5-O-(1-Carboxyvinyl)-3-phosphoshikimate <=> Chorismate. 5-O-(1-Carboxyvinyl)-3-phosphoshikimate <=> Chorismate + Orthophosphate (R01714, EC 4.2.3.5). Catalysed by chorismate synthase: aroC (DK55_463).

## UDP-MurNAc biosynthesis, Fru-6P => UDP-MurNAc (module M00995, complete in this genome)
1. D-Fructose 6-phosphate <=> D-Glucosamine 6-phosphate. L-Glutamine + D-Fructose 6-phosphate <=> L-Glutamate + D-Glucosamine 6-phosphate (R00768, EC 2.6.1.16). Catalysed by glutamine---fructose-6-phosphate transaminase (isomerizing): DK55_2314, glmS (DK55_2626).
2. D-Glucosamine 6-phosphate <=> alpha-D-Glucosamine 1-phosphate. alpha-D-Glucosamine 1-phosphate <=> D-Glucosamine 6-phosphate (R02060, EC 5.4.2.10). Catalysed by phosphoglucosamine mutase: glmM (DK55_1656).
3. alpha-D-Glucosamine 1-phosphate <=> N-Acetyl-alpha-D-glucosamine 1-phosphate. Acetyl-CoA + alpha-D-Glucosamine 1-phosphate <=> CoA + N-Acetyl-alpha-D-glucosamine 1-phosphate (R05332, EC 2.3.1.157). Catalysed by bifunctional UDP-N-acetylglucosamine pyrophosphorylase / glucosamine-1-phosphate N-acetyltransferase: glmU (DK55_2625).
4. N-Acetyl-alpha-D-glucosamine 1-phosphate <=> UDP-N-acetyl-alpha-D-glucosamine. UTP + N-Acetyl-alpha-D-glucosamine 1-phosphate <=> Diphosphate + UDP-N-acetyl-alpha-D-glucosamine (R00416, EC 2.7.7.23). Catalysed by bifunctional UDP-N-acetylglucosamine pyrophosphorylase / glucosamine-1-phosphate N-acetyltransferase: glmU.
5. UDP-N-acetyl-alpha-D-glucosamine <=> UDP-N-acetyl-3-(1-carboxyvinyl)-D-glucosamine. Phosphoenolpyruvate + UDP-N-acetyl-alpha-D-glucosamine <=> UDP-N-acetyl-3-(1-carboxyvinyl)-D-glucosamine + Orthophosphate (R00660, EC 2.5.1.7). Catalysed by UDP-N-acetylglucosamine 1-carboxyvinyltransferase: murA (DK55_305).
6. UDP-N-acetyl-3-(1-carboxyvinyl)-D-glucosamine <=> UDP-N-acetylmuramate. UDP-N-acetylmuramate + NAD+ <=> UDP-N-acetyl-3-(1-carboxyvinyl)-D-glucosamine + NADH + H+ (R03191, EC 1.3.1.98). Catalysed by UDP-N-acetylmuramate dehydrogenase: murB (DK55_1413). Alternatively: UDP-N-acetylmuramate + NADP+ <=> UDP-N-acetyl-3-(1-carboxyvinyl)-D-glucosamine + NADPH + H+ (R03192, EC 1.3.1.98). Catalysed by UDP-N-acetylmuramate dehydrogenase: murB.

## Tryptophan biosynthesis, chorismate => tryptophan (module M00023, complete in this genome)
1. Chorismate <=> Anthranilate. Chorismate + Ammonia <=> Anthranilate + Pyruvate + H2O (R00985, EC 4.1.3.27). Catalysed by anthranilate synthase: DK55_1540. Alternatively: Chorismate + L-Glutamine <=> Anthranilate + Pyruvate + L-Glutamate (R00986, EC 4.1.3.27). Catalysed by anthranilate synthase: DK55_1540.
2. Anthranilate <=> N-(5-Phospho-D-ribosyl)anthranilate. N-(5-Phospho-D-ribosyl)anthranilate + Diphosphate <=> Anthranilate + 5-Phospho-alpha-D-ribose 1-diphosphate (R01073, EC 2.4.2.18). Catalysed by anthranilate phosphoribosyltransferase: trpD (DK55_1146).
3. N-(5-Phospho-D-ribosyl)anthranilate <=> 1-(2-Carboxyphenylamino)-1-deoxy-D-ribulose 5-phosphate (R03509, EC 5.3.1.24). Catalysed by phosphoribosylanthranilate isomerase: DK55_2042.
4. 1-(2-Carboxyphenylamino)-1-deoxy-D-ribulose 5-phosphate <=> Indoleglycerol phosphate. 1-(2-Carboxyphenylamino)-1-deoxy-D-ribulose 5-phosphate <=> Indoleglycerol phosphate + CO2 + H2O (R03508, EC 4.1.1.48). Catalysed by indole-3-glycerol phosphate synthase: DK55_1147.
5. Indoleglycerol phosphate <=> L-Tryptophan. L-Serine + Indoleglycerol phosphate <=> L-Tryptophan + D-Glyceraldehyde 3-phosphate + H2O (R02722, EC 4.2.1.20). Catalysed by tryptophan synthase alpha chain: trpA (DK55_2039); tryptophan synthase beta chain: trpB (DK55_2041).

## Pyrimidine degradation, uracil => beta-alanine, thymine => 3-aminoisobutanoate (module M00046, complete in this genome)
1. Uracil <=> 5,6-Dihydrouracil. 5,6-Dihydrouracil + NAD+ <=> Uracil + NADH + H+ (R00977, EC 1.3.1.1). Catalysed by dihydropyrimidine dehydrogenase (NAD+) subunit PreT: DK55_334; dihydropyrimidine dehydrogenase (NAD+) subunit PreA: DK55_332.
2. 5,6-Dihydrouracil <=> 3-Ureidopropionate. 5,6-Dihydrouracil + H2O <=> 3-Ureidopropionate (R02269, EC 3.5.2.2). Catalysed by dihydropyrimidinase: DK55_329.
3. 3-Ureidopropionate <=> beta-Alanine. 3-Ureidopropionate + H2O <=> beta-Alanine + CO2 + Ammonia (R00905, EC 3.5.1.6). Catalysed by beta-ureidopropionase / N-carbamoyl-L-amino-acid hydrolase: DK55_330.
4. New starting compound: Thymine <=> (R)-5,6-Dihydrothymine. (R)-5,6-Dihydrothymine + NAD+ <=> Thymine + NADH + H+ (R11026, EC 1.3.1.1). Catalysed by dihydropyrimidine dehydrogenase (NAD+) subunit PreT: DK55_334; dihydropyrimidine dehydrogenase (NAD+) subunit PreA: DK55_332.
5. (R)-5,6-Dihydrothymine <=> (R)-3-Ureidoisobutyrate. (R)-5,6-Dihydrothymine + H2O <=> (R)-3-Ureidoisobutyrate (R03055, EC 3.5.2.2). Catalysed by dihydropyrimidinase: DK55_329.
6. (R)-3-Ureidoisobutyrate <=> (R)-3-Amino-2-methylpropanoate. (R)-3-Ureidoisobutyrate + H2O <=> (R)-3-Amino-2-methylpropanoate + CO2 + Ammonia (R04666, EC 3.5.1.6). Catalysed by beta-ureidopropionase / N-carbamoyl-L-amino-acid hydrolase: DK55_330.

## Glyoxylate cycle (module M00012, complete in this genome)
1. Acetyl-CoA + Oxaloacetate <=> Citrate. Reaction R00351 (gltA), as in step 1 of module M00009.
2. Citrate <=> cis-Aconitate. Reaction R01325 (acnA), as in step 2 of module M00009.
3. cis-Aconitate <=> Isocitrate. Reaction R01900 (acnA), as in step 2 of module M00009.
4. Isocitrate <=> Glyoxylate. Isocitrate <=> Succinate + Glyoxylate (R00479, EC 4.1.3.1). Catalysed by isocitrate/methylisocitrate lyase: aceA (DK55_1581).
5. Acetyl-CoA + Glyoxylate <=> (S)-Malate. (S)-Malate + CoA <=> Acetyl-CoA + H2O + Glyoxylate (R00472, EC 2.3.3.9). Catalysed by malate synthase: glcB (DK55_1618).
6. (S)-Malate <=> Oxaloacetate. Reaction R00342 (mdh), as in step 10 of module M00009.

## Threonine biosynthesis, aspartate => homoserine => threonine (module M00018, complete in this genome)
1. L-Aspartate <=> 4-Phospho-L-aspartate. Reaction R00480 (DK55_1817), as in step 1 of module M00016.
2. 4-Phospho-L-aspartate <=> L-Aspartate 4-semialdehyde. Reaction R02291 (asd), as in step 2 of module M00016.
3. L-Aspartate 4-semialdehyde <=> L-Homoserine. L-Homoserine + NAD+ <=> L-Aspartate 4-semialdehyde + NADH + H+ (R01773, EC 1.1.1.3). Catalysed by homoserine dehydrogenase: DK55_1269. Alternatively: L-Homoserine + NADP+ <=> L-Aspartate 4-semialdehyde + NADPH + H+ (R01775, EC 1.1.1.3). Catalysed by homoserine dehydrogenase: DK55_1269.
4. L-Homoserine <=> O-Phospho-L-homoserine. ATP + L-Homoserine <=> ADP + O-Phospho-L-homoserine (R01771, EC 2.7.1.39). Catalysed by homoserine kinase type II: thrB (DK55_508).
5. O-Phospho-L-homoserine <=> L-Threonine. O-Phospho-L-homoserine + H2O <=> L-Threonine + Orthophosphate (R01466, EC 4.2.3.1). Catalysed by threonine synthase: thrC (DK55_516).

## Pyrimidine deoxyribonucleotide biosynthesis, UDP => dTTP (module M00938, complete in this genome)
1. UDP <=> dUDP. Reaction R02018 (DK55_1048, DK55_2837, DK55_2836), as in step 7 of module M00053.
2. dUDP <=> dUTP. Reaction R02331 (DK55_714), as in step 8 of module M00053.
3. dUTP <=> dUMP. dUTP + H2O <=> dUMP + Diphosphate (R02100, EC 3.6.1.23). Catalysed by dUTP diphosphatase: dut (DK55_1643).
4. dUMP <=> dTMP. dUMP + 5,10-Methylenetetrahydrofolate <=> Dihydrofolate + dTMP (R02101, EC 2.1.1.45). Catalysed by thymidylate synthase: thyA (DK55_1385).
5. dTMP <=> dTDP. ATP + dTMP <=> ADP + dTDP (R02094, EC 2.7.4.9). Catalysed by dTMP kinase: tmk (DK55_1000).
6. dTDP <=> dTTP. ATP + dTDP <=> ADP + dTTP (R02093, EC 2.7.4.6). Catalysed by nucleoside-diphosphate kinase: DK55_714.

## Adenine ribonucleotide degradation, AMP => Urate (module M00958, complete in this genome)
1. AMP <=> IMP. Reaction R00181. No gene is listed for this step.
2. IMP <=> Inosine. IMP + H2O <=> Inosine + Orthophosphate (R01126, EC 3.1.3.5). Catalysed by 5'/3'-nucleotidase: surE (DK55_896).
3. From the substrate of step 1: AMP <=> Adenosine. AMP + H2O <=> Adenosine + Orthophosphate (R00183, EC 3.1.3.5). Catalysed by 5'/3'-nucleotidase: surE.
4. Adenosine <=> Inosine. Adenosine + H2O <=> Inosine + Ammonia (R01560, EC 3.5.4.4). Catalysed by purine-nucleoside/S-methyl-5'-thioadenosine phosphorylase / adenosine deaminase: DK55_1503.
5. Inosine <=> Hypoxanthine. Inosine + Orthophosphate <=> Hypoxanthine + alpha-D-Ribose 1-phosphate (R01863, EC 2.4.2.1). Catalysed by purine-nucleoside/S-methyl-5'-thioadenosine phosphorylase / adenosine deaminase: DK55_1503.
6. Hypoxanthine <=> Xanthine. Hypoxanthine + NAD+ + H2O <=> Xanthine + NADH + H+ (R01768, EC 1.17.1.4). Catalysed by xanthine dehydrogenase small subunit: xdhA (DK55_394); xanthine dehydrogenase large subunit: xdhB (DK55_395).
7. Xanthine <=> Urate. Xanthine + NAD+ + H2O <=> Urate + NADH + H+ (R02103, EC 1.17.1.4). Catalysed by xanthine dehydrogenase small subunit: xdhA; xanthine dehydrogenase large subunit: xdhB.

## Ornithine biosynthesis, glutamate => ornithine (module M00028, complete in this genome)
1. L-Glutamate <=> N-Acetyl-L-glutamate. Acetyl-CoA + L-Glutamate <=> CoA + N-Acetyl-L-glutamate (R00259, EC 2.3.1.1). Catalysed by glutamate N-acetyltransferase / amino-acid N-acetyltransferase: argJ (DK55_1881).
2. N-Acetyl-L-glutamate <=> N-Acetyl-L-glutamate 5-phosphate. ATP + N-Acetyl-L-glutamate <=> ADP + N-Acetyl-L-glutamate 5-phosphate (R02649, EC 2.7.2.8). Catalysed by acetylglutamate kinase: argB (DK55_2930).
3. N-Acetyl-L-glutamate 5-phosphate <=> N-Acetyl-L-glutamate 5-semialdehyde. N-Acetyl-L-glutamate 5-semialdehyde + Orthophosphate + NADP+ <=> N-Acetyl-L-glutamate 5-phosphate + NADPH + H+ (R03443, EC 1.2.1.38). Catalysed by N-acetyl-gamma-glutamyl-phosphate reductase: argC (DK55_804).
4. N-Acetyl-L-glutamate 5-semialdehyde <=> N-Acetylornithine. N-Acetylornithine + 2-Oxoglutarate <=> N-Acetyl-L-glutamate 5-semialdehyde + L-Glutamate (R02283, EC 2.6.1.11). Catalysed by acetylornithine/N-succinyldiaminopimelate aminotransferase: argD.
5. N-Acetylornithine <=> L-Ornithine. N-Acetylornithine + L-Glutamate <=> L-Ornithine + N-Acetyl-L-glutamate (R02282, EC 2.3.1.35). Catalysed by glutamate N-acetyltransferase / amino-acid N-acetyltransferase: argJ.

## Guanine ribonucleotide biosynthesis, IMP => GDP,GTP (module M00050, complete in this genome)
1. IMP <=> Xanthosine 5'-phosphate. IMP + NAD+ + H2O <=> Xanthosine 5'-phosphate + NADH + H+ (R01130, EC 1.1.1.205). Catalysed by IMP dehydrogenase: guaB (DK55_2807).
2. Xanthosine 5'-phosphate <=> GMP. ATP + Xanthosine 5'-phosphate + Ammonia <=> AMP + Diphosphate + GMP (R01230, EC 6.3.5.2). Catalysed by GMP synthase (glutamine-hydrolysing): guaA (DK55_2798). Alternatively: ATP + Xanthosine 5'-phosphate + L-Glutamine + H2O <=> AMP + Diphosphate + GMP + L-Glutamate (R01231, EC 6.3.5.2). Catalysed by GMP synthase (glutamine-hydrolysing): guaA.
3. GMP <=> GDP. ATP + GMP <=> ADP + GDP (R00332, EC 2.7.4.8). Catalysed by guanylate kinase: gmk (DK55_496).
4. GDP <=> GTP. ATP + GDP <=> ADP + GTP (R00330, EC 2.7.4.6). Catalysed by nucleoside-diphosphate kinase: DK55_714.

## Pyrimidine ribonucleotide biosynthesis, UMP => UDP/UTP,CDP/CTP (module M00052, complete in this genome)
1. UMP <=> UDP. ATP + UMP <=> ADP + UDP (R00158, EC 2.7.4.22). Catalysed by uridylate kinase: pyrH (DK55_1164).
2. UDP <=> UTP. ATP + UDP <=> ADP + UTP (R00156, EC 2.7.4.6). Catalysed by nucleoside-diphosphate kinase: DK55_714.
3. UTP <=> CTP. ATP + UTP + Ammonia <=> ADP + Orthophosphate + CTP (R00571, EC 6.3.4.2). Catalysed by CTP synthase: pyrG (DK55_1141). Alternatively: ATP + UTP + L-Glutamine + H2O <=> ADP + Orthophosphate + CTP + L-Glutamate (R00573, EC 6.3.4.2). Catalysed by CTP synthase: pyrG.
4. CTP <=> CDP. ATP + CDP <=> ADP + CTP (R00570, EC 2.7.4.6). Catalysed by nucleoside-diphosphate kinase: DK55_714.

## Glucuronate degradation, glucuronate => pyruvate + glyceraldehyde-3P (module M00061, complete in this genome)
1. D-Glucuronate <=> D-Fructuronate (R01482, EC 5.3.1.12). Catalysed by glucuronate isomerase: uxaC (DK55_2412), DK55_2413.
2. D-Fructuronate <=> D-Mannonate. D-Mannonate + NAD+ <=> D-Fructuronate + NADH + H+ (R02454, EC 1.1.1.57). Catalysed by fructuronate reductase: DK55_2414.
3. D-Mannonate <=> 2-Dehydro-3-deoxy-D-gluconate. D-Mannonate <=> 2-Dehydro-3-deoxy-D-gluconate + H2O (R05606, EC 4.2.1.8). Catalysed by mannonate dehydratase: uxuA (DK55_2410).
4. 2-Dehydro-3-deoxy-D-gluconate <=> 2-Dehydro-3-deoxy-6-phospho-D-gluconate. ATP + 2-Dehydro-3-deoxy-D-gluconate <=> ADP + 2-Dehydro-3-deoxy-6-phospho-D-gluconate (R01541, EC 2.7.1.45). Catalysed by 2-dehydro-3-deoxygluconokinase: DK55_869.
5. 2-Dehydro-3-deoxy-6-phospho-D-gluconate <=> Pyruvate + D-Glyceraldehyde 3-phosphate. 2-Dehydro-3-deoxy-6-phospho-D-gluconate <=> D-Glyceraldehyde 3-phosphate + Pyruvate (R05605, EC 4.1.2.14). Catalysed by 2-dehydro-3-deoxyphosphogluconate aldolase / (4S)-4-hydroxy-2-oxoglutarate aldolase: eda (DK55_3188).

## Histidine degradation, histidine => N-formiminoglutamate => glutamate (module M00045, complete in this genome)
1. L-Histidine <=> Urocanate. L-Histidine <=> Urocanate + Ammonia (R01168, EC 4.3.1.3). Catalysed by histidine ammonia-lyase: hutH (DK55_2297).
2. Urocanate <=> 4-Imidazolone-5-propanoate. 4-Imidazolone-5-propanoate <=> Urocanate + H2O (R02914, EC 4.2.1.49). Catalysed by urocanate hydratase: hutU (DK55_2295).
3. 4-Imidazolone-5-propanoate <=> N-Formimino-L-glutamate. 4-Imidazolone-5-propanoate + H2O <=> N-Formimino-L-glutamate (R02288, EC 3.5.2.7). Catalysed by imidazolonepropionase: hutI (DK55_2298).
4. N-Formimino-L-glutamate <=> N-Formyl-L-glutamate. N-Formimino-L-glutamate + H2O <=> N-Formyl-L-glutamate + Ammonia (R02286, EC 3.5.3.13). Catalysed by formimidoylglutamate deiminase: hutF (DK55_2299).
5. N-Formyl-L-glutamate <=> L-Glutamate. N-Formyl-L-glutamate + H2O <=> Formate + L-Glutamate (R00525, EC 3.5.1.68). Catalysed by N-formylglutamate deformylase: hutG (DK55_2296).

## Coenzyme A biosynthesis, pantothenate => CoA (module M00120, complete in this genome)
1. Pantothenate <=> D-4'-Phosphopantothenate. ATP + Pantothenate <=> ADP + D-4'-Phosphopantothenate (R03018, EC 2.7.1.33). Catalysed by type I pantothenate kinase: coaA (DK55_2021).
2. D-4'-Phosphopantothenate <=> (R)-4'-Phosphopantothenoyl-L-cysteine. CTP + D-4'-Phosphopantothenate + L-Cysteine <=> CMP + Diphosphate + (R)-4'-Phosphopantothenoyl-L-cysteine (R04231, EC 6.3.2.5). Catalysed by phosphopantothenoylcysteine decarboxylase / phosphopantothenate---cysteine ligase: coaBC (DK55_2965).
3. (R)-4'-Phosphopantothenoyl-L-cysteine <=> Pantetheine 4'-phosphate. (R)-4'-Phosphopantothenoyl-L-cysteine <=> Pantetheine 4'-phosphate + CO2 (R03269, EC 4.1.1.36). Catalysed by phosphopantothenoylcysteine decarboxylase / phosphopantothenate---cysteine ligase: coaBC.
4. Pantetheine 4'-phosphate <=> Dephospho-CoA. ATP + Pantetheine 4'-phosphate <=> Diphosphate + Dephospho-CoA (R03035, EC 2.7.7.3). Catalysed by pantetheine-phosphate adenylyltransferase: coaD (DK55_1104).
5. Dephospho-CoA <=> CoA. ATP + Dephospho-CoA <=> ADP + CoA (R00130, EC 2.7.1.24). Catalysed by dephospho-CoA kinase: coaE (DK55_2004).

## Biotin biosynthesis, pimeloyl-ACP/CoA => biotin (module M00123, complete in this genome)
1. Pimeloyl-[acyl-carrier protein] <=> 8-Amino-7-oxononanoate. Pimeloyl-[acyl-carrier protein] + L-Alanine <=> 8-Amino-7-oxononanoate + Acyl-carrier protein + CO2 (R10124, EC 2.3.1.47). Catalysed by 8-amino-7-oxononanoate synthase: DK55_2708.
2. New starting compound: Pimeloyl-CoA <=> 8-Amino-7-oxononanoate. Pimeloyl-CoA + L-Alanine <=> 8-Amino-7-oxononanoate + CoA + CO2 (R03210, EC 2.3.1.47). Catalysed by 8-amino-7-oxononanoate synthase: DK55_2708.
3. 8-Amino-7-oxononanoate <=> 7,8-Diaminononanoate. S-Adenosyl-L-methionine + 8-Amino-7-oxononanoate <=> S-Adenosyl-4-methylthio-2-oxobutanoate + 7,8-Diaminononanoate (R03231, EC 2.6.1.62). Catalysed by adenosylmethionine---8-amino-7-oxononanoate aminotransferase: bioA (DK55_2710).
4. 7,8-Diaminononanoate <=> Dethiobiotin. ATP + 7,8-Diaminononanoate + CO2 <=> ADP + Orthophosphate + Dethiobiotin (R03182, EC 6.3.3.3). Catalysed by dethiobiotin synthetase: bioD (DK55_2709).
5. Dethiobiotin <=> Biotin. Dethiobiotin + Sulfur donor + 2 S-Adenosyl-L-methionine + 2 e- + 2 H+ <=> Biotin + 2 L-Methionine + 2 5'-Deoxyadenosine (R01078, EC 2.8.1.6). Catalysed by biotin synthase: bioB (DK55_2707).

## Denitrification, nitrate => nitrogen (module M00529, complete in this genome)
1. Nitrate <=> Nitrite. Nitrite + Acceptor + H2O <=> Nitrate + Reduced acceptor (R00798, EC 1.7.99.-). Catalysed by nitrate reductase / nitrite oxidoreductase, alpha subunit: DK55_2851; nitrate reductase / nitrite oxidoreductase, beta subunit: narH (DK55_2852); nitrate reductase gamma subunit: narI (DK55_2854).
2. Nitrite <=> Nitric oxide. Nitric oxide + H2O + Ferricytochrome c <=> Nitrite + Ferrocytochrome c + H+ (R00783, EC 1.7.2.1). Catalysed by nitrite reductase (NO-forming): nirK (DK55_2887). Alternatively: Nitric oxide + H2O + Oxidized azurin <=> Nitrite + Reduced azurin + H+ (R00785, EC 1.7.2.1). Catalysed by nitrite reductase (NO-forming): nirK.
